Metabolic pathways - Indicator indicator (greater honeyguide) (part 8 of 8)
KEGG pathway iin01100
Organism: Indicator indicator (greater honeyguide) (Eukaryotes > Animals > Birds > other Telluraves)
Derived from the reference map by orthology, which does not show that the pathway is active here.
Only part of this genome's gene assignments is listed here.

## Further reactions
- Vitamin K1 epoxide <=> Phylloquinol. Gla protein + Vitamin K1 epoxide + H2O <=> Gla protein precursor + Phylloquinol + CO2 + Oxygen (R05144, EC 4.1.1.90). Catalysed by vitamin K-dependent gamma-carboxylase: GGCX (128980139).
- 2-Hydroxyglutarate <=> 2-Oxoglutarate. 2-Hydroxyglutarate + FAD <=> 2-Oxoglutarate + FADH2 (R03534, EC 1.1.99.2). Catalysed by 2-hydroxyglutarate dehydrogenase: L2HGDH (128981753).
- Carbamate <=> Carbamoyl phosphate. ATP + Carbamate <=> ADP + Carbamoyl phosphate (R01395, EC 6.3.5.5). Catalysed by carbamoyl-phosphate synthase / aspartate carbamoyltransferase / dihydroorotase: CAD.
- L-Selenocysteine <=> L-Alanine + Hydrogen selenide. L-Selenocysteine + Reduced acceptor <=> Hydrogen selenide + L-Alanine + Acceptor (R03599, EC 4.4.1.16). Catalysed by selenocysteine lyase: SCLY (128970676).
- Hydrogen selenide <=> Selenophosphoric acid. ATP + Hydrogen selenide + H2O <=> AMP + Selenophosphoric acid + Orthophosphate (R03595, EC 2.7.9.3). Catalysed by selenide, water dikinase: SEPHS1 (128980896).
- Selenophosphoric acid <=> L-Selenocysteinyl-tRNA(Sec). O-Phosphoseryl-tRNA(Sec) + Selenophosphoric acid + H2O <=> L-Selenocysteinyl-tRNA(Sec) + 2 Orthophosphate (R08224, EC 2.9.1.2). Catalysed by O-phospho-L-seryl-tRNASec:L-selenocysteinyl-tRNA synthase: SEPSECS (128974882).
- Linoleate <=> Phosphatidylcholine. Phosphatidylcholine + H2O <=> 1-Acyl-sn-glycero-3-phosphocholine + Linoleate (R07064, EC 3.1.1.4). Catalysed by secretory phospholipase A2: PLA2G12B, PLA2G12A, 128972231, PLA2G10, 128977535; phospholipase B1, membrane-associated: PLB1; calcium-independent phospholipase A2: PLA2G6.
- Glutaminyl-tRNA <=> L-Glutamine. ATP + L-Glutamine + tRNA(Gln) <=> AMP + Diphosphate + Glutaminyl-tRNA (R03652, EC 6.1.1.18). Catalysed by glutaminyl-tRNA synthetase: QARS1 (128971701).
- L-Dopachrome <=> 5,6-Dihydroxyindole-2-carboxylate (R03673, EC 5.3.3.12). Catalysed by dopachrome tautomerase: DCT (128967869).
- 5,6-Dihydroxyindole-2-carboxylate <=> 5,6-Indolequinone-2-carboxylic acid. 2 5,6-Dihydroxyindole-2-carboxylate + Oxygen <=> 2 5,6-Indolequinone-2-carboxylic acid + 2 H2O (R08965, EC 1.14.18.-). Catalysed by tyrosinase-related protein 1: TYRP1 (128979960).
- 5,6-Dihydroxyindole <=> Indole-5,6-quinone. 2 5,6-Dihydroxyindole + Oxygen <=> 2 Indole-5,6-quinone + 2 H2O (R04884, EC 1.14.18.1). Catalysed by tyrosinase: TYR.
- Aminoacetone <=> Methylglyoxal. Aminoacetone + H2O + Oxygen <=> Methylglyoxal + Ammonia + Hydrogen peroxide (R02529, EC 1.4.3.21, 1.4.3.4). Catalysed by monoamine oxidase: 128968231, MAOB; primary-amine oxidase: 128978768.
- Linoleoyl-CoA <=> gamma-Linolenoyl-CoA. Linoleoyl-CoA + 2 Ferrocytochrome b5 + Oxygen + 2 H+ <=> gamma-Linolenoyl-CoA + 2 Ferricytochrome b5 + 2 H2O (R03814, EC 1.14.19.3). Catalysed by acyl-CoA 6-desaturase (Delta-6 desaturase): FADS2 (128973976).
- Tryparedoxin <=> Tryparedoxin disulfide. 2'-Deoxyribonucleoside diphosphate + Tryparedoxin disulfide + H2O <=> Ribonucleoside diphosphate + Tryparedoxin (R08363, EC 1.17.4.1). Catalysed by ribonucleoside-diphosphate reductase subunit M1: RRM1; ribonucleoside-diphosphate reductase subunit M2: RRM2, RRM2B.
- Protein lysine <=> Protein N6-methyl-L-lysine. Protein lysine + S-Adenosyl-L-methionine <=> Protein N6-methyl-L-lysine + S-Adenosyl-L-homocysteine (R03875, EC 2.1.1.354, 2.1.1.355, 2.1.1.356, 2.1.1.357, 2.1.1.360, 2.1.1.361, 2.1.1.364, 2.1.1.367). Catalysed by [histone H3]-lysine9 N-methyltransferase (ecotropic virus integration site 1 protein): MECOM (128970782); [histone H3]-lysine4 N-trimethyltransferase ASH1L: ASH1L (128978975); [histone H3]-lysine4 N-trimethyltransferase MLL1: KMT2A (128977954); [histone H3]-lysine4 N-trimethyltransferase MLL3: KMT2C (128973679); [histone H3]-lysine4 N-trimethyltransferase MLL5: KMT2E (128980841); [histone H3]-lysine4 N-trimethyltransferase SETD1: SETD1B (128975742); [histone H3]-lysine36 N-dimethyltransferase NSD2: NSD2 (128974789); [histone H3]-lysine79 N-trimethyltransferase: DOT1L (128978237); [histone H4]-lysine20 N-methyltransferase SETD8: KMT5A (128975854); [histone H3]-lysine27 N-trimethyltransferase EZH2: EZH2 (128970140); [histone H3]-lysine4 N-methyltransferase: SETD7 (128975468); [histone H3]-lysine9 N-trimethyltransferase PRDM2: PRDM2 (128977399); [histone H3]-lysine36 N-dimethyltransferase NSD1: NSD1 (128973057); [histone H3]-lysine27 N-trimethyltransferase EZH1: EZH1 (128978877); [histone H4]-lysine20 N-methyltransferase PRDM6: PRDM6 (128979750); [histone H3]-lysine9 N-methyltransferase: PRDM16 (128977314).
- Protein N6-methyl-L-lysine <=> Protein N6,N6-dimethyl-L-lysine. S-Adenosyl-L-methionine + Protein N6-methyl-L-lysine <=> S-Adenosyl-L-homocysteine + Protein N6,N6-dimethyl-L-lysine (R04866, EC 2.1.1.354, 2.1.1.355, 2.1.1.356, 2.1.1.357, 2.1.1.360). Catalysed by [histone H3]-lysine4 N-trimethyltransferase ASH1L: ASH1L; [histone H3]-lysine4 N-trimethyltransferase MLL1: KMT2A; [histone H3]-lysine4 N-trimethyltransferase MLL3: KMT2C; [histone H3]-lysine4 N-trimethyltransferase MLL5: KMT2E; [histone H3]-lysine4 N-trimethyltransferase SETD1: SETD1B; [histone H3]-lysine36 N-dimethyltransferase NSD2: NSD2; [histone H3]-lysine79 N-trimethyltransferase: DOT1L; [histone H3]-lysine27 N-trimethyltransferase EZH2: EZH2; [histone H3]-lysine9 N-trimethyltransferase PRDM2: PRDM2; [histone H3]-lysine36 N-dimethyltransferase NSD1: NSD1; [histone H3]-lysine27 N-trimethyltransferase EZH1: EZH1.
- Protein N6,N6-dimethyl-L-lysine <=> Protein N6,N6,N6-trimethyl-L-lysine. S-Adenosyl-L-methionine + Protein N6,N6-dimethyl-L-lysine <=> S-Adenosyl-L-homocysteine + Protein N6,N6,N6-trimethyl-L-lysine (R04867, EC 2.1.1.354, 2.1.1.355, 2.1.1.356, 2.1.1.360). Catalysed by [histone H3]-lysine4 N-trimethyltransferase ASH1L: ASH1L; [histone H3]-lysine4 N-trimethyltransferase MLL1: KMT2A; [histone H3]-lysine4 N-trimethyltransferase MLL3: KMT2C; [histone H3]-lysine4 N-trimethyltransferase MLL5: KMT2E; [histone H3]-lysine4 N-trimethyltransferase SETD1: SETD1B; [histone H3]-lysine36 N-dimethyltransferase NSD2: NSD2; [histone H3]-lysine79 N-trimethyltransferase: DOT1L; [histone H3]-lysine27 N-trimethyltransferase EZH2: EZH2; [histone H3]-lysine9 N-trimethyltransferase PRDM2: PRDM2; [histone H3]-lysine36 N-dimethyltransferase NSD1: NSD1; [histone H3]-lysine27 N-trimethyltransferase EZH1: EZH1.
- Glutaminyl-tRNA <=> L-Glutamyl-tRNA(Gln). Glutaminyl-tRNA + L-Glutamate + Orthophosphate + ADP <=> L-Glutamyl-tRNA(Gln) + L-Glutamine + ATP + H2O (R03905, EC 6.3.5.7). Catalysed by aspartyl-tRNA(Asn)/glutamyl-tRNA(Gln) amidotransferase subunit B: GATB (128968457).
- Chondroitin <=> Dermatan (R04104, EC 5.1.3.19). Catalysed by chondroitin-glucuronate 5-epimerase: DSEL (128967681), DSE (128976023).
- 3-Hydroxyisovaleryl-CoA <=> 3-Methylcrotonyl-CoA. 3-Hydroxyisovaleryl-CoA <=> 3-Methylcrotonyl-CoA + H2O (R04137, EC 4.2.1.17). Catalysed by enoyl-CoA hydratase / 3-hydroxyacyl-CoA dehydrogenase / 3,2-trans-enoyl-CoA isomerase: EHHADH; enoyl-CoA hydratase / long-chain 3-hydroxyacyl-CoA dehydrogenase: HADHA.
- 2-Acyl-1-alkyl-sn-glycero-3-phosphate <=> 1-Alkyl-2-acylglycerol. 2-Acyl-1-alkyl-sn-glycero-3-phosphate + H2O <=> 1-Alkyl-2-acylglycerol + Orthophosphate (R04162, EC 3.1.3.4). Catalysed by phospholipid phosphatase: PLPP3, PLPP2, PLPP1.
- alpha-D-Galactosyl-(1->4)-beta-D-galactosyl-(1->4)-beta-D-glucosyl-(1<->1)-ceramide <=> Lactosylceramide. alpha-D-Galactosyl-(1->4)-beta-D-galactosyl-(1->4)-beta-D-glucosyl-(1<->1)-ceramide + H2O <=> D-Galactose + Lactosylceramide (R03618, EC 3.2.1.22). Catalysed by alpha-galactosidase: GLA.
- (2S,3S)-3-Hydroxy-2-methylbutanoyl-CoA <=> 2-Methylacetoacetyl-CoA. (2S,3S)-3-Hydroxy-2-methylbutanoyl-CoA + NAD+ <=> 2-Methylacetoacetyl-CoA + NADH + H+ (R04203, EC 1.1.1.35). Catalysed by 3-hydroxyacyl-CoA dehydrogenase: HADH; enoyl-CoA hydratase / 3-hydroxyacyl-CoA dehydrogenase / 3,2-trans-enoyl-CoA isomerase: EHHADH.
- (2S,3S)-3-Hydroxy-2-methylbutanoyl-CoA <=> 2-Methylbut-2-enoyl-CoA. (2S,3S)-3-Hydroxy-2-methylbutanoyl-CoA <=> 2-Methylbut-2-enoyl-CoA + H2O (R04204, EC 4.2.1.17). Catalysed by enoyl-CoA hydratase / 3-hydroxyacyl-CoA dehydrogenase / 3,2-trans-enoyl-CoA isomerase: EHHADH; enoyl-CoA hydratase / long-chain 3-hydroxyacyl-CoA dehydrogenase: HADHA.
- 2-Methylbut-2-enoyl-CoA <=> (S)-2-Methylbutanoyl-CoA. (S)-2-Methylbutanoyl-CoA + Acceptor <=> 2-Methylbut-2-enoyl-CoA + Reduced acceptor (R03172, EC 1.3.8.1, 1.3.8.5, 1.3.8.7). Catalysed by butyryl-CoA dehydrogenase: ACADS; acyl-CoA dehydrogenase: ACADM; short-chain 2-methylacyl-CoA dehydrogenase: ACADSB.
- 2-Aminoethylphosphonate <=> CMP-2-aminoethylphosphonate. CTP + 2-Aminoethylphosphonate <=> Diphosphate + CMP-2-aminoethylphosphonate (R04247, EC 2.7.7.14). Catalysed by ethanolamine-phosphate cytidylyltransferase: PCYT2.
- O-1-Alk-1-enyl-2-acyl-sn-glycero-3-phosphoethanolamine <=> 2-Acyl-1-(1-alkenyl)-sn-glycero-3-phosphate. O-1-Alk-1-enyl-2-acyl-sn-glycero-3-phosphoethanolamine + H2O <=> 2-Acyl-1-(1-alkenyl)-sn-glycero-3-phosphate + Ethanolamine (R07385, EC 3.1.4.4). Catalysed by phospholipase D1/2: PLD1; phospholipase D3/4: PLD4.
- Phosphatidylinositol-3,4,5-trisphosphate <=> 1-Phosphatidyl-D-myo-inositol 4,5-bisphosphate. ATP + 1-Phosphatidyl-D-myo-inositol 4,5-bisphosphate <=> ADP + Phosphatidylinositol-3,4,5-trisphosphate (R04545, EC 2.7.1.153). Catalysed by phosphatidylinositol-4,5-bisphosphate 3-kinase catalytic subunit alpha/beta/delta: PIK3CB (128970641), PIK3CA (128970935), PIK3CD (128977418); phosphatidylinositol-4,5-bisphosphate 3-kinase catalytic subunit gamma: PIK3CG (128980995).
- D-Galactosyl-N-acetyl-D-galactosaminyl-(N-acetylneuraminyl)-D-galactosyl-D-glucosylceramide <=> N-Acetyl-D-galactosaminyl-(N-acetylneuraminyl)-D-galactosyl-D-glucosylceramide. D-Galactosyl-N-acetyl-D-galactosaminyl-(N-acetylneuraminyl)-D-galactosyl-D-glucosylceramide + H2O <=> N-Acetyl-D-galactosaminyl-(N-acetylneuraminyl)-D-galactosyl-D-glucosylceramide + D-Galactose (R04633, EC 3.2.1.23). Catalysed by beta-galactosidase: GLB1.
- GM3 <=> Lactosylceramide. Lactosylceramide + N-Acetylneuraminate <=> GM3 + H2O (R03491, EC 3.2.1.18). Catalysed by sialidase-2/3/4: NEU4, NEU2.
- 5-Hydroxyindoleacetaldehyde <=> 5-Hydroxyindoleacetate. 5-Hydroxyindoleacetaldehyde + NAD+ + H2O <=> 5-Hydroxyindoleacetate + H+ + NADH (R04903, EC 1.2.1.3). Catalysed by aldehyde dehydrogenase family 9 member A1: ALDH9A1; aldehyde dehydrogenase family 7 member A1: ALDH7A1.
- 5-Hydroxyindoleacetaldehyde <=> 5-Hydroxyindoleacetate. 5-Hydroxyindoleacetaldehyde + Oxygen + H2O <=> 5-Hydroxyindoleacetate + Hydrogen peroxide (R04904, EC 1.2.3.1). Catalysed by aldehyde oxidase: AOX1.
- 5-Hydroxykynurenamine <=> 4,6-Dihydroxyquinoline. 5-Hydroxykynurenamine + H2O + Oxygen <=> 4,6-Dihydroxyquinoline + Ammonia + Hydrogen peroxide + H2O (R04908, EC 1.4.3.4). Catalysed by monoamine oxidase: 128968231, MAOB.
- 5-Hydroxykynurenamine <=> 5-Hydroxykynurenine. 5-Hydroxykynurenamine + CO2 <=> 5-Hydroxykynurenine (R04909, EC 4.1.1.28). Catalysed by aromatic-L-amino-acid/L-tryptophan decarboxylase: DDC.
- Se-Methyl-L-selenocysteine <=> Methaneselenol. Se-Methyl-L-selenocysteine + H2O <=> Pyruvate + Ammonia + Methaneselenol (R09366, EC 4.4.1.13). Catalysed by kynurenine---oxoglutarate transaminase / cysteine-S-conjugate beta-lyase / glutamine---phenylpyruvate transaminase: KYAT3, KYAT1.
- L-Selenocystathionine <=> Selenohomocysteine. L-Selenocystathionine + H2O <=> Selenohomocysteine + Ammonia + Pyruvate (R04941, EC 4.4.1.13). Catalysed by kynurenine---oxoglutarate transaminase / cysteine-S-conjugate beta-lyase / glutamine---phenylpyruvate transaminase: KYAT3, KYAT1.
- D-Urobilinogen <=> Bilirubin beta-diglucuronide. Bilirubin beta-diglucuronide + 2 H2O + 3 Reduced acceptor <=> D-Urobilinogen + 2 D-Glucuronate + 3 Acceptor (R04979, EC 3.2.1.31). Catalysed by beta-glucuronidase: GUSB.
- GA1 <=> GA2. GA1 + H2O <=> GA2 + D-Galactose (R05112, EC 3.2.1.23). Catalysed by beta-galactosidase: GLB1.
- trans-3-Chloroallyl aldehyde <=> trans-3-Chloro-2-propene-1-ol. trans-3-Chloro-2-propene-1-ol + NAD+ <=> trans-3-Chloroallyl aldehyde + NADH + H+ (R05233, EC 1.1.1.1). Catalysed by S-(hydroxymethyl)glutathione dehydrogenase / alcohol dehydrogenase: 128968697.
- cis-3-Chloroallyl aldehyde <=> cis-3-Chloro-2-propene-1-ol. cis-3-Chloro-2-propene-1-ol + NAD+ <=> cis-3-Chloroallyl aldehyde + NADH + H+ (R05234, EC 1.1.1.1). Catalysed by S-(hydroxymethyl)glutathione dehydrogenase / alcohol dehydrogenase: 128968697.
- 1-Phosphatidyl-1D-myo-inositol 3,5-bisphosphate <=> 1-Phosphatidyl-1D-myo-inositol 3-phosphate. ATP + 1-Phosphatidyl-1D-myo-inositol 3-phosphate <=> ADP + 1-Phosphatidyl-1D-myo-inositol 3,5-bisphosphate (R05802, EC 2.7.1.150). Catalysed by 1-phosphatidylinositol-3-phosphate 5-kinase: PIKFYVE (128967334).
- GD1a <=> GM1b. CMP-N-acetylneuraminate + GM1b <=> CMP + GD1a (R05959, EC 2.4.3.7). Catalysed by N-acetylgalactosaminide alpha-2,6-sialyltransferase (sialyltransferase 7D): ST6GALNAC4; N-acetylgalactosaminide alpha-2,6-sialyltransferase (sialyltransferase 7E): ST6GALNAC5 (128969535).
- 20-HETE <=> Arachidonate. Arachidonate + [Reduced NADPH---hemoprotein reductase] + Oxygen <=> 20-HETE + [Oxidized NADPH---hemoprotein reductase] + H2O (R07041, EC 1.14.14.80). Catalysed by long-chain fatty acid omega-monooxygenase: 128968531.
- 11H-14,15-EETA <=> 15(S)-HPETE. 15(S)-HPETE <=> 11H-14,15-EETA (R07043, EC 1.14.14.1). Catalysed by cytochrome P450 family 2 subfamily C: 128967951; cytochrome P450 family 2 subfamily J: 128969664.
- 15(S)-HPETE <=> 15H-11,12-EETA (R07042, EC 1.14.14.1). Catalysed by cytochrome P450 family 2 subfamily C: 128967951; cytochrome P450 family 2 subfamily J: 128969664.
- 15H-11,12-EETA <=> 11,12,15-THETA. 15H-11,12-EETA + H2O <=> 11,12,15-THETA (R07044, EC 1.14.14.1). Catalysed by cytochrome P450 family 2 subfamily J: 128969664.
- 11H-14,15-EETA <=> 11,14,15-THETA. 11H-14,15-EETA + H2O <=> 11,14,15-THETA (R07045, EC 1.14.14.1). Catalysed by cytochrome P450 family 2 subfamily J: 128969664.
- 19(S)-HETE <=> Arachidonate. Arachidonate + [Reduced NADPH---hemoprotein reductase] + Oxygen <=> 19(S)-HETE + [Oxidized NADPH---hemoprotein reductase] + H2O (R07046, EC 1.14.14.1, 1.14.14.80). Catalysed by cytochrome P450 family 2 subfamily J: 128969664; long-chain fatty acid omega-monooxygenase: 128968531.
- 9(10)-EpOME <=> Linoleate. Linoleate + Oxygen + NADPH + H+ <=> 9(10)-EpOME + NADP+ + H2O (R07055, EC 1.14.14.1). Catalysed by cytochrome P450 family 2 subfamily C: 128967951; cytochrome P450 family 2 subfamily J: 128969664; cytochrome P450 family 3 subfamily A: 128974291.
- 12(13)-EpOME <=> Linoleate. Linoleate + Oxygen + NADPH + H+ <=> 12(13)-EpOME + NADP+ + H2O (R07056, EC 1.14.14.1). Catalysed by cytochrome P450 family 2 subfamily C: 128967951; cytochrome P450 family 2 subfamily J: 128969664; cytochrome P450 family 3 subfamily A: 128974291.
- 1-(1-Alkenyl)-sn-glycero-3-phosphoethanolamine <=> O-1-Alk-1-enyl-2-acyl-sn-glycero-3-phosphoethanolamine. O-1-Alk-1-enyl-2-acyl-sn-glycero-3-phosphoethanolamine + H2O <=> 1-(1-Alkenyl)-sn-glycero-3-phosphoethanolamine + Carboxylate (R07379, EC 3.1.1.4). Catalysed by secretory phospholipase A2: PLA2G12B, PLA2G12A, 128972231, PLA2G10, 128977535; phospholipase B1, membrane-associated: PLB1; calcium-independent phospholipase A2: PLA2G6.
- 1-(1-Alkenyl)-sn-glycero-3-phosphoethanolamine <=> 1-(1-Alkenyl)-sn-glycerol. 1-(1-Alkenyl)-sn-glycero-3-phosphoethanolamine + H2O <=> 1-(1-Alkenyl)-sn-glycerol + Ethanolamine phosphate (R07380, EC 3.1.4.-). Catalysed by ectonucleotide pyrophosphatase/phosphodiesterase family member 6: ENPP6 (128968738).
- 1-(1-Alkenyl)-sn-glycero-3-phosphoethanolamine <=> 1-(1-Alkenyl)-sn-glycero-3-phosphate. 1-(1-Alkenyl)-sn-glycero-3-phosphoethanolamine + H2O <=> 1-(1-Alkenyl)-sn-glycero-3-phosphate + Ethanolamine (R07388, EC 3.1.4.39). Catalysed by ectonucleotide pyrophosphatase/phosphodiesterase family member 2: ENPP2 (128970219); lysophospholipase D: GDPD1 (128976964).
- 9-cis-Retinal <=> 9-cis-Retinoic acid. 9-cis-Retinal + Oxygen + H2O <=> 9-cis-Retinoic acid + Hydrogen peroxide (R08384, EC 1.2.3.1). Catalysed by aldehyde oxidase: AOX1.
- 9-cis-Retinal <=> 9-cis-Retinoic acid. 9-cis-Retinal + NAD+ + H2O <=> 9-cis-Retinoic acid + NADH + H+ (R08385, EC 1.2.1.36). Catalysed by retinal dehydrogenase: ALDH1A3, ALDH1A2, ALDH1A1.
- N-Acetyl-D-galactosamine <=> N-Acetyl-alpha-D-galactosamine 1-phosphate. N-Acetyl-D-galactosamine + ATP <=> N-Acetyl-alpha-D-galactosamine 1-phosphate + ADP (R08967, EC 2.7.1.157). Catalysed by N-acetylgalactosamine kinase: GALK2 (128972211).
- Links Long-chain acyl-CoA and CoA. Long-chain acyl-CoA + H2O <=> Long-chain fatty acid + CoA (R09450, EC 3.1.2.2). Catalysed by acyl-coenzyme A thioesterase 7: ACOT7; acyl-coenzyme A thioesterase MBLAC2: MBLAC2 (128979295).
- Phosphatidylinositol-3,4,5-trisphosphate <=> 1-Phosphatidyl-1D-myo-inositol 3,4-bisphosphate. Phosphatidylinositol-3,4,5-trisphosphate + H2O <=> 1-Phosphatidyl-1D-myo-inositol 3,4-bisphosphate + Orthophosphate (R09827, EC 3.1.3.36, 3.1.3.86). Catalysed by inositol polyphosphate 5-phosphatase INPP5B/F: OCRL, INPP5B; phosphatidylinositol-3,4,5-trisphosphate 5-phosphatase 1: INPP5D (128970586); phosphatidylinositol-3,4,5-trisphosphate 5-phosphatase 2: INPPL1 (128972726); inositol polyphosphate 5-phosphatase INPP5E: INPP5E; synaptojanin: SYNJ1, SYNJ2.
- Leukotriene C4 <=> Leukotriene D4. Leukotriene C4 + H2O <=> Leukotriene D4 + L-Glutamate (R09875, EC 3.4.19.14). Catalysed by gamma-glutamyltranspeptidase / glutathione hydrolase / leukotriene-C4 hydrolase: GGT5, GGT1.
- 2,3-Epoxymenaquinone <=> Menaquinol. 2,3-Epoxymenaquinone + Gla protein + H2O <=> Menaquinol + Gla protein precursor + CO2 + Oxygen (R09991, EC 4.1.1.90). Catalysed by vitamin K-dependent gamma-carboxylase: GGCX.
- 2,3-Epoxymenaquinone <=> Menaquinone. 2,3-Epoxymenaquinone + Dithiothreitol <=> Menaquinone + Oxidized dithiothreitol + H2O (R09992, EC 1.17.4.4). Catalysed by vitamin-K-epoxide reductase (warfarin-sensitive): VKORC1L1.
- N-Acetylaspartylglutamylglutamate <=> N-Acetylaspartylglutamate. N-Acetylaspartylglutamylglutamate + H2O <=> N-Acetylaspartylglutamate + L-Glutamate (R10688, EC 3.4.17.21). Catalysed by glutamate carboxypeptidase II (folate hydrolase 1): 128981352.
- N-Acetylaspartylglutamate <=> N-Acetyl-L-aspartate. N-Acetylaspartylglutamate + H2O <=> N-Acetyl-L-aspartate + L-Glutamate (R10687, EC 3.4.17.21). Catalysed by glutamate carboxypeptidase II (folate hydrolase 1): 128981352.
- Very-long-chain (3R)-3-hydroxyacyl-CoA <=> Very-long-chain trans-2,3-dehydroacyl-CoA. Very-long-chain (3R)-3-hydroxyacyl-CoA <=> Very-long-chain trans-2,3-dehydroacyl-CoA + H2O (R10827, EC 4.2.1.134). Catalysed by very-long-chain (3R)-3-hydroxyacyl-CoA dehydratase: HACD2 (128967126), HACD3 (128972071), HACD1 (128973682), HACD4 (128979653).
- 1-Phosphatidyl-1D-myo-inositol 3,5-bisphosphate <=> 1-Phosphatidyl-1D-myo-inositol 5-phosphate. 1-Phosphatidyl-1D-myo-inositol 3,5-bisphosphate + H2O <=> 1-Phosphatidyl-1D-myo-inositol 5-phosphate + Orthophosphate (R10928, EC 3.1.3.95). Catalysed by myotubularin: MTM1; myotubularin-related protein 1/2: MTMR2 (128970456), MTMR1 (128972716); myotubularin-related protein 3/4: MTMR3 (128975819), MTMR4 (128976802); myotubularin-related protein 14: MTMR14 (128971922).
- 1-Phosphatidyl-1D-myo-inositol 5-phosphate <=> 1-Phosphatidyl-D-myo-inositol 4,5-bisphosphate. ATP + 1-Phosphatidyl-1D-myo-inositol 5-phosphate <=> ADP + 1-Phosphatidyl-D-myo-inositol 4,5-bisphosphate (R05803, EC 2.7.1.149). Catalysed by 1-phosphatidylinositol-5-phosphate 4-kinase: PIP4K2A (128973674).
- (S)-2-Aminobutanoate <=> 2-Oxobutanoate. L-Alanine + 2-Oxobutanoate <=> Pyruvate + (S)-2-Aminobutanoate (R10992, EC 2.6.1.44). Catalysed by alanine-glyoxylate transaminase / (R)-3-amino-2-methylpropionate-pyruvate transaminase: AGXT2.
- (S)-2-Aminobutanoate <=> gamma-L-Glutamyl-L-2-aminobutyrate. ATP + L-Glutamate + (S)-2-Aminobutanoate <=> ADP + Orthophosphate + gamma-L-Glutamyl-L-2-aminobutyrate (R10993, EC 6.3.2.2). Catalysed by glutamate---cysteine ligase catalytic subunit: GCLC; glutamate---cysteine ligase regulatory subunit: GCLM.
- gamma-L-Glutamyl-L-2-aminobutyrate <=> Ophthalmate. ATP + gamma-L-Glutamyl-L-2-aminobutyrate + Glycine <=> ADP + Orthophosphate + Ophthalmate (R10994, EC 6.3.2.3). Catalysed by glutathione synthase: GSS.
- 1-Phosphatidyl-1D-myo-inositol 3,5-bisphosphate <=> 1-Phosphatidyl-1D-myo-inositol 3-phosphate. 1-Phosphatidyl-1D-myo-inositol 3,5-bisphosphate + H2O <=> 1-Phosphatidyl-1D-myo-inositol 3-phosphate + Orthophosphate (R12124, EC 3.1.3.-). Catalysed by phosphatidylinositol 3,5-bisphosphate 5-phosphatase: FIG4 (128976004).
- Polyprenol <=> Dolichol. Dolichol + NADP+ <=> Polyprenol + NADPH + H+ (R12299, EC 1.3.1.94). Catalysed by 3-oxo-5-alpha-steroid 4-dehydrogenase 3 / polyprenol reductase: SRD5A3.
- Dolichol <=> Dolichyl phosphate. CTP + Dolichol <=> CDP + Dolichyl phosphate (R01018, EC 2.7.1.108). Catalysed by dolichol kinase: DOLK (128976307).
- Dolichal <=> ditrans,polycis-Polyprenal. Dolichal + NADP+ <=> ditrans,polycis-Polyprenal + NADPH + H+ (R13444, EC 1.3.1.94). Catalysed by 3-oxo-5-alpha-steroid 4-dehydrogenase 3 / polyprenol reductase: SRD5A3.
- (GlcN)1 (Man)3 (EtN)2 (P)2 (protein)1 (Ino-P)1 <=> (GalNAc)1 (GlcN)1 (Man)3 (EtN)2 (P)2 (protein)1 (Ino-P)1. UDP-N-acetyl-D-galactosamine + G13046 <=> UDP + G13350 (R13390). Catalysed by post-GPI attachment to proteins factor 4: PGAP4 (128979799).
- Acyl-[acyl-carrier protein] + Malonyl-[acyl-carrier protein] <=> 3-Oxoacyl-[acyl-carrier protein] + CO2 + Acyl-carrier protein (R02768, EC 2.3.1.179). Catalysed by 3-oxoacyl-[acyl-carrier-protein] synthase II: OXSM.

## Other genes on the map
- 128974356: ubiquinol-cytochrome c reductase core subunit 2 [K00415]
- 128969341: ubiquinol-cytochrome c reductase subunit 6 [K00416]
- 128973054: ubiquinol-cytochrome c reductase subunit 8 [K00418]
- SCD (128967816): stearoyl-CoA desaturase (Delta-9 desaturase) [K00507; EC 1.14.19.1]
- SCD5 (128975383): stearoyl-CoA desaturase (Delta-9 desaturase) [K00507; EC 1.14.19.1]
- ST6GAL2 (128974585): beta-galactoside alpha-2,6-sialyltransferase (sialyltransferase 2) [K00779; EC 2.4.3.1]
- ATP4A (128978656): H+/K+-exchanging ATPase subunit alpha [K01542; EC 7.2.2.19]
- ATP4B (128973058): H+/K+-exchanging ATPase subunit beta [K01543; EC 7.2.2.19]
- ATP12A (128977883): non-gastric H+/K+-exchanging ATPase [K01544; EC 7.2.2.19]
- GLCE (128972323): heparosan-N-sulfate-glucuronate 5-epimerase [K01793; EC 5.1.3.17]
- ATP5PB (128978104): F-type H+-transporting ATPase subunit b [K02127]
- ATP5MC3 (128967009): F-type H+-transporting ATPase subunit c [K02128]
- ATP5MC1 (128978574): F-type H+-transporting ATPase subunit c [K02128]
- ATP5ME (128979747): F-type H+-transporting ATPase subunit e [K02129]
- ATP5MF (128974615): F-type H+-transporting ATPase subunit f [K02130]
- ATP5F1A (128979818): F-type H+-transporting ATPase subunit alpha [K02132]
- ATP5F1B (128979061): F-type H+-transporting ATPase subunit beta [K02133; EC 7.1.2.2]
- ATP5F1E (128975187): F-type H+-transporting ATPase subunit epsilon [K02135]
- ATP5F1C (128980901): F-type H+-transporting ATPase subunit gamma [K02136]
- ATP5PO (128971064): F-type H+-transporting ATPase subunit O [K02137]
- ATP5PD (128976561): F-type H+-transporting ATPase subunit d [K02138]
- ATP5MG (128977966): F-type H+-transporting ATPase subunit g [K02140]
- ATP6V1H (128977152): V-type H+-transporting ATPase subunit H [K02144]
- ATP6V0D2 (128970371): V-type H+-transporting ATPase subunit d [K02146]
- ATP6V0D1 (128973265): V-type H+-transporting ATPase subunit d [K02146]
- ATP6V1B2 (128978727): V-type H+-transporting ATPase subunit B [K02147]
- ATP6V1B1 (128980411): V-type H+-transporting ATPase subunit B [K02147]
- ATP6V1C2 (128969171): V-type H+-transporting ATPase subunit C [K02148]
- ATP6V1C1 (128970208): V-type H+-transporting ATPase subunit C [K02148]
- ATP6V1D (128981354): V-type H+-transporting ATPase subunit D [K02149]
- ATP6V1E1 (128971209): V-type H+-transporting ATPase subunit E [K02150]
- ATP6V1F (128981020): V-type H+-transporting ATPase subunit F [K02151]
- ATP6V1G3 (128969531): V-type H+-transporting ATPase subunit G [K02152]
- ATP6V1G1 (128976222): V-type H+-transporting ATPase subunit G [K02152]
- 128967815: V-type H+-transporting ATPase subunit e [K02153]
- ATP6V0E1 (128972988): V-type H+-transporting ATPase subunit e [K02153]
- ATP6V0A4 (128971355): V-type H+-transporting ATPase subunit a [K02154]
- TCIRG1 (128974127): V-type H+-transporting ATPase subunit a [K02154]
- ATP6V0A2 (128975666): V-type H+-transporting ATPase subunit a [K02154]
- ATP6V0A1 (128978761): V-type H+-transporting ATPase subunit a [K02154]
- 128971212: cytochrome c oxidase assembly protein subunit 17 [K02260]
- 128973385: cytochrome c oxidase subunit 4 [K02263]
- 128972186: cytochrome c oxidase subunit 5a [K02264]
- 128980127: cytochrome c oxidase subunit 5b [K02265]
- 128975739: cytochrome c oxidase subunit 6a [K02266]
- 128970388: cytochrome c oxidase subunit 6c [K02268]
- COX7A2L (128978382): cytochrome c oxidase subunit 7a [K02270]
- 128972498: cytochrome c oxidase subunit 7b [K02271]
- 128979564: cytochrome c oxidase subunit 7c [K02272]
- NDST2 (128967826): heparan sulfate N-deacetylase/N-sulfotransferase NDST2 [K02577; EC 3.5.1.-, 2.8.2.8]
- 128975387: heparan sulfate N-deacetylase/N-sulfotransferase NDST3 [K02578; EC 3.5.1.-, 2.8.2.8]
- ATP6V0B (128969477): V-type H+-transporting ATPase 21kDa proteolipid subunit [K03661]
- NDUFS4 (128979493): NADH dehydrogenase (ubiquinone) Fe-S protein 4 [K03937]
- NDUFS5 (128977760): NADH dehydrogenase (ubiquinone) Fe-S protein 5 [K03938]
- NDUFA2 (128973072): NADH dehydrogenase (ubiquinone) 1 alpha subcomplex subunit 2 [K03946]
- NDUFA5 (128980866): NADH dehydrogenase (ubiquinone) 1 alpha subcomplex subunit 5 [K03949]
- NDUFA8 (128976261): NADH dehydrogenase (ubiquinone) 1 alpha subcomplex subunit 8 [K03952]
- NDUFA9 (128980940): NADH dehydrogenase (ubiquinone) 1 alpha subcomplex subunit 9 [K03953]
- NDUFA10 (128967013): NADH dehydrogenase (ubiquinone) 1 alpha subcomplex subunit 10 [K03954]
- NDUFAB1 (128974620): NADH dehydrogenase (ubiquinone) 1 alpha/beta subcomplex 1, acyl-carrier protein [K03955]
- NDUFB2 (128971391): NADH dehydrogenase (ubiquinone) 1 beta subcomplex subunit 2 [K03958]
- NDUFB3 (128966986): NADH dehydrogenase (ubiquinone) 1 beta subcomplex subunit 3 [K03959]
- NDUFB5 (128970689): NADH dehydrogenase (ubiquinone) 1 beta subcomplex subunit 5 [K03961]
- NDUFB8 (128967944): NADH dehydrogenase (ubiquinone) 1 beta subcomplex subunit 8 [K03964]
- NDUFB10 (128974688): NADH dehydrogenase (ubiquinone) 1 beta subcomplex subunit 10 [K03966]
- PIGK (128969573): GPI-anchor transamidase subunit K [K05290]
- PIGS (128976867): GPI-anchor transamidase subunit S [K05291]
- PIGT (128975046): GPI-anchor transamidase subunit T [K05292]
- 128969900: cytochrome c [K08738]
- CHST8 (128973524): carbohydrate 4-sulfotransferase 8 [K09672; EC 2.8.2.-]
- B3GAT2 (128976870): galactosylgalactosylxylosylprotein 3-beta-glucuronosyltransferase 2 [K10157; EC 2.4.1.135]
- NDUFA12 (128971313): NADH dehydrogenase (ubiquinone) 1 alpha subcomplex subunit 12 [K11352]
- NDUFA13 (128978339): NADH dehydrogenase (ubiquinone) 1 alpha subcomplex subunit 13 [K11353]
- PFKFB2 (128978164): 6-phosphofructo-2-kinase / fructose-2,6-biphosphatase 2 [K19029; EC 2.7.1.105, 3.1.3.46]

## Modules complete in this genome
- Thyroid hormone biosynthesis, tyrosine => triiodothyronine/thyroxine (M00043)
- C10-C20 isoprenoid biosynthesis, non-plant eukaryotes (M00367)
- Methionine degradation (M00035)
- Adenine ribonucleotide biosynthesis, IMP => ADP,ATP (M00049)
- Inositol phosphate metabolism, PI=> PIP2 => Ins(1,4,5)P3 => Ins(1,3,4,5)P4 (M00130)
- Inositol phosphate metabolism, Ins(1,3,4)P3 => phytate (M00132)
- Polyamine biosynthesis, arginine => ornithine => putrescine (M00134)
- beta-Oxidation, acyl-CoA synthesis (M00086)
- Lactosylceramide biosynthesis (M00066)
- Glycosaminoglycan biosynthesis, chondroitin sulfate backbone (M00058)
- Glycosaminoglycan biosynthesis, heparan sulfate backbone (M00059)
- Melatonin biosynthesis, animals, tryptophan => serotonin => melatonin (M00037)
- Catecholamine biosynthesis, tyrosine => dopamine => noradrenaline => adrenaline (M00042)
- Creatine pathway (M00047)
- Gluconeogenesis, oxaloacetate => fructose-6P (M00003)
- PRPP biosynthesis, ribose-5P => PRPP (M00005)
- Pentose phosphate pathway, oxidative phase, glucose-6P => ribulose-5P (M00006)
- Glutathione biosynthesis, glutamate => glutathione (M00118)
- Acylglycerol degradation (M00098)
- Sphingosine biosynthesis (M00099)
- UDP-Glc biosynthesis, Glc => UDP-Glc (M00549)
- Betaine biosynthesis, choline => betaine (M00555)
- UDP-Gal biosynthesis, Gal => UDP-Gal (M00554)
- Glycosphingolipid biosynthesis, lacto-series, LacCer => Lc4Cer (M00070)
- Glycosphingolipid biosynthesis, neolacto-series, LacCer => nLc4Cer (M00071)
- N-glycosylation by oligosaccharyltransferase (M00072)
- N-glycan biosynthesis, complex type (M00075)
- V-type ATPase, eukaryotes (M00160)
- Heparan sulfate degradation (M00078)
- Fatty acid biosynthesis, initiation (M00082)
- Fatty acid biosynthesis, elongation (M00083)
- Fatty acid elongation in mitochondria (M00085)
- beta-Oxidation (M00087)
- Triacylglycerol biosynthesis (M00089)
- Phosphatidylcholine (PC) biosynthesis, choline => PC (M00090)
- Phosphatidylethanolamine (PE) biosynthesis, ethanolamine => PE (M00092)
- Ceramide biosynthesis (M00094)
- beta-Oxidation, peroxisome, tri/dihydroxycholestanoyl-CoA => choloyl/chenodeoxycholoyl-CoA (M00862)
- CMP-Neu5Ac/Neu5Gc biosynthesis, animals, UDP-GlcNAc => CMP-Neu5Ac => CMP-Neu5Gc (M00955)
- Betaine metabolism, animals, betaine => glycine (M00974)
- GDP-L-Fuc biosynthesis, GDP-Man => GDP-L-Fuc (M01016)
- UDP-GlcNAc biosynthesis, GlcNAc => UDP-GlcNAc (M01003)
- GDP-Man biosynthesis, Man => GDP-Man (M01015)
- GDP-Man biosynthesis, Fru-6P => GDP-Man (M01000)
- C19-Steroid hormone biosynthesis, pregnenolone => testosterone => dihydrotestosterone (M00976)
